One subsystem of Path2Models BMID000000141141, a genome-scale metabolic model of Agrobacterium radiobacter (strain K84 / ATCC BAA-868): 11 reactions and 17 genes.
The model assigns no subsystems; reactions are grouped by the KEGG pathway of their KEGG reaction, so a group may be only a fragment of its pathway. Arrows are two-way because the pipeline did not curate directions.

1. Hydrogen selenide:NADP+ oxidoreductase, EC 1.8.1.2, 1.8.1.9
   2 H(+) + 3 H2O + 3 NADP(+) + hydrogen selenide <-> 5 H(+) + selenous acid + 3 NADPH  (intracellular)
   Genes: Arad_3143

2. R09367
   H(+) + selenous acid + 4 glutathione <-> glutathione disulfide(2-) + 3 H2O + selenodiglutathione(2-)  (intracellular)

3. L-selenocysteine selenide-lyase (L-alanine-forming), EC 4.4.1.16
   H(+) + L-alanine zwitterion + an oxidized electron acceptor + hydrogen selenide <-> AH2 + L-selenocysteine zwitterion  (intracellular)
   Genes: Arad_2535 or MetaCyc_GHU8_1967_MONOMER

4. ATP:selenate adenylyltransferase, EC 2.7.7.4
   2 H(+) + selenic acid + ATP <-> 2 H(+) + diphosphate(3-) + adenosine 5'-phosphoselenate  (intracellular)
   Genes: Arad_1342 or Arad_1343 or MetaCyc_GHU8_1035_MONOMER or MetaCyc_GHU8_1036_MONOMER

5. Selenomethionine:tRNAMet ligase (AMP-forming), EC 6.1.1.10
   diphosphate(3-) + AMP + Sem-tRNA(Met) <-> L-selenomethionine + ATP + tRNA(Met)  (intracellular)
   Genes: Arad_2417 or Arad_9863

6. 5-methyltetrahydropteroyltri-L-glutamate:L-selenohomocysteine Se-methyltransferase, EC 2.1.1.13, 2.1.1.14
   5 H(+) + L-selenomethionine + tetrahydropteroyltri-L-glutamate(4-) <-> 5 H(+) + selenohomocysteine + 5-methyltetrahydropteroyltri-L-glutamate(4-)  (intracellular)
   Genes: Arad_2810 or Arad_2829 or Arad_3069

7. Selenocystathionine L-homocysteine-lyase (deaminating), EC 4.4.1.8
   2 H(+) + NH4(+) + pyruvate + selenohomocysteine <-> 2 H(+) + L-selenocystathionine + H2O  (intracellular)
   Genes: Arad_2201 or MetaCyc_GHU8_1701_MONOMER

8. Se-methyl-L-selenocysteine methaneselenol-lyase (deaminating; pyruvate-forming), EC 4.4.1.16
   H2O + Se-methyl-L-selenocysteine zwitterion <-> NH4(+) + pyruvate + methylselenol  (intracellular)
   Genes: Arad_2535

9. methaneselenol:NADP+ oxidoreductase, EC 1.8.1.9
   2 H2O + 2 NADP(+) + methylselenol <-> 2 H(+) + Methylselenic acid + 2 NADPH  (intracellular)
   Genes: Arad_3143

10. selenophosphate:L-seryl-tRNASec selenium transferase, EC 2.9.1.1
   H(+) + phosphate + L-selenocysteinyl-tRNA(Sec) <-> selenophosphate + L-seryl-tRNA(Sec)  (intracellular)
   Genes: Arad_7947 or MetaCyc_GHU8_4608_MONOMER or MetaCyc_GHU8_1985_MONOMER

11. ATP:selenide, water phosphotransferase, EC 2.7.9.3
   H2O + ATP + hydrogen selenide <-> H(+) + selenophosphate + AMP + phosphate  (intracellular)

Subsystem: Selenocompound metabolism